Path2Models BMID000000140499: genome-scale metabolic model of Bacillus cereus (strain AH820)
Generated automatically from KEGG and MetaCyc with the SuBliMinaL Toolbox for the Path2Models project (PMID 24180668). The file also holds 1948 placeholder transport steps without genes, one for each metabolite, which are not listed.

The model has 2040 reactions, 3835 metabolites and 26922 genes. Metabolites by compartment: intracellular 1901, extracellular 1901, biomass 33.
The model assigns no subsystems; reactions are grouped by the KEGG pathway of their KEGG reaction, so a group may be only a fragment of its pathway. Arrows are two-way because the pipeline did not curate directions.

Subsystems (reactions, genes):
- Reactions with no subsystem: 771, 20000
- Purine metabolism: 97, 130
- Pyrimidine metabolism: 77, 98
- Arginine and proline metabolism: 58, 5814
- Cysteine and methionine metabolism: 49, 91
- Glycolysis / Gluconeogenesis: 47, 5811
- Pyruvate metabolism: 44, 5795
- Fatty acid biosynthesis: 44, 31
- Amino sugar and nucleotide sugar metabolism: 34, 53
- Glycine, serine and threonine metabolism: 32, 92
- Alanine, aspartate and glutamate metabolism: 32, 72
- Pentose phosphate pathway: 31, 57
- Tyrosine metabolism: 31, 5732
- Phenylalanine, tyrosine and tryptophan biosynthesis: 31, 42
- Methane metabolism: 30, 84
- Carbon fixation pathways in prokaryotes: 30, 77
- Glyoxylate and dicarboxylate metabolism: 30, 5759
- Butanoate metabolism: 29, 60
- Glycerophospholipid metabolism: 29, 42
- Folate biosynthesis: 29, 36
- One carbon pool by folate: 28, 25
- Aminoacyl-tRNA biosynthesis: 27, 67
- Citrate cycle (TCA cycle): 26, 48
- Fatty acid degradation: 25, 5739
- Tryptophan metabolism: 25, 5739
- Valine, leucine and isoleucine degradation: 24, 38
- Propanoate metabolism: 24, 35
- Valine, leucine and isoleucine biosynthesis: 24, 32
- Nicotinate and nicotinamide metabolism: 23, 34
- Nitrogen metabolism: 22, 36
- Carbon fixation in photosynthetic organisms: 21, 45
- Starch and sucrose metabolism: 21, 25
- Phenylalanine metabolism: 21, 30
- Porphyrin and chlorophyll metabolism: 21, 36
- Fructose and mannose metabolism: 20, 25
- Ubiquinone and other terpenoid-quinone biosynthesis: 20, 28
- Pantothenate and CoA biosynthesis: 20, 45
- Fatty acid elongation: 19, 13
- Histidine metabolism: 19, 5739
- Terpenoid backbone biosynthesis: 18, 30
- Lysine biosynthesis: 18, 37
- Biotin metabolism: 18, 22
- Inositol phosphate metabolism: 17, 14
- Peptidoglycan biosynthesis: 16, 38
- Glutathione metabolism: 15, 22
- Thiamine metabolism: 15, 21
- Vitamin B6 metabolism: 15, 8
- Aminobenzoate degradation: 14, 17
- Glycerolipid metabolism: 14, 5727
- Sulfur metabolism: 13, 18
- Selenocompound metabolism: 13, 20
- Galactose metabolism: 12, 16
- Benzoate degradation: 12, 26
- Riboflavin metabolism: 12, 13
- Lysine degradation: 11, 22
- beta-Alanine metabolism: 10, 14
- Steroid degradation: 10, 2
- Streptomycin biosynthesis: 9, 13
- alpha-Linolenic acid metabolism: 9, 7
- Biosynthesis of unsaturated fatty acids: 8, 16
- Ascorbate and aldarate metabolism: 7, 7
- D-Glutamine and D-glutamate metabolism: 7, 27
- Chloroalkane and chloroalkene degradation: 7, 13
- Cyanoamino acid metabolism: 6, 21
- C5-Branched dibasic acid metabolism: 6, 17
- D-Arginine and D-ornithine metabolism: 6, 2
- Geraniol degradation: 5, 6
- Isoquinoline alkaloid biosynthesis: 5, 9
- Bisphenol degradation: 5, 3
- Pentose and glucuronate interconversions: 4, 10
- Taurine and hypotaurine metabolism: 4, 12
- Glucosinolate biosynthesis: 4, 6
- Styrene degradation: 4, 9
- Xylene degradation: 4, 3
- Phosphonate and phosphinate metabolism: 4, 7
- D-Alanine metabolism: 4, 16
- Polyketide sugar unit biosynthesis: 4, 8
- Naphthalene degradation: 4, 8
- Lipoic acid metabolism: 4, 6
- Limonene and pinene degradation: 4, 6
- Synthesis and degradation of ketone bodies: 3, 8
- Biosynthesis of siderophore group nonribosomal peptides: 3, 18
- Betalain biosynthesis: 3, 2
- Arachidonic acid metabolism: 3, 2
- Nitrotoluene degradation: 3, 1
- Sesquiterpenoid and triterpenoid biosynthesis: 3, 2
- Sphingolipid metabolism: 3, 2
- Retinol metabolism: 3, 9
- Steroid hormone biosynthesis: 3, 2
- Penicillin and cephalosporin biosynthesis: 2, 3
- Novobiocin biosynthesis: 2, 5
- Tropane, piperidine and pyridine alkaloid biosynthesis: 2, 5
- Dioxin degradation: 2, 3
- Butirosin and neomycin biosynthesis: 2, 3
- Lipopolysaccharide biosynthesis: 2, 1
- Primary bile acid biosynthesis: 2, 2
- Ether lipid metabolism: 2, 1
- Isoflavonoid biosynthesis: 2, 1
- Polycyclic aromatic hydrocarbon degradation: 2, 2
- Linoleic acid metabolism: 2, 3
- Caprolactam degradation: 1, 4
- Benzoxazinoid biosynthesis: 1, 3
- Biosynthesis of vancomycin group antibiotics: 1, 2
- Tetracycline biosynthesis: 1, 6
- Aflatoxin biosynthesis: 1, 6
- Chlorocyclohexane and chlorobenzene degradation: 1, 3
- Ethylbenzene degradation: 1, 2
- Zeatin biosynthesis: 1, 1
- N-Glycan biosynthesis: 1, 1
- Stilbenoid, diarylheptanoid and gingerol biosynthesis: 1, 2
- Biosynthesis of ansamycins: 1, 2
- Brassinosteroid biosynthesis: 1, 1
- Phenylpropanoid biosynthesis: 1, 0
- Atrazine degradation: 1, 0
- Toluene degradation: 1, 4
- Insect hormone biosynthesis: 1, 0

Biomass reaction BIOMASS_REACTION: glycine + L-tyrosine zwitterion + L-aspartate(1-) + L-lysinium(1+) + L-threonine zwitterion + L-isoleucine zwitterion + L-leucine zwitterion + L-valine zwitterion + L-argininium(1+) + L-asparagine zwitterion + glutamate(1-) + L-glutamine zwitterion + L-proline + L-histidine zwitterion + L-alanine zwitterion + L-serine + L-cysteine zwitterion + L-methionine zwitterion + L-phenylalanine + L-tryptophan zwitterion + AMP + GMP(3-) + CMP + UMP(2-) + dAMP + dGMP(2-) + dCMP(2-) + dTMP + glycogen + ATP => ADP + phosphate + biomass